Inositol phosphate metabolism in an organism or community that the file does not name
Subsystem of FNEB7-bin-3 (celawson87/reverseEcology), a genome-scale metabolic model of an organism or community that the file does not name. It holds 4 reactions and 3 genes.
The model file names no subsystems; reactions are grouped by the subsystem or pathway that their identifiers have in BiGG, VMH, KEGG or MetaCyc, so a group may be only a fragment of its pathway.

- H2O + Inositol 1-phosphate -> Phosphate + L-Inositol in the cytosol. 1D myo Inositol 1 phosphate phosphohydrolase (EC 3.1.3.25), encoded by FNEB7-bin-3_CDS_4246.
- H2O + Phytate <-> Phosphate + H+ + Inositol 1,2,3,5,6-pentakisphosphate in the cytosol. myo inositol hexakisphosphate 4 phosphohydrolase (EC 3.1.3.26, 3.1.3.62), encoded by FNEB7-bin-3_CDS_5828.
- H2O + Inositol 4-phosphate -> Phosphate + L-Inositol in the cytosol. 1D myo Inositol 4 phosphate phosphohydrolase (EC 3.1.3.25), encoded by FNEB7-bin-3_CDS_4246.
- ATP + Ins(1,4,5)P3 <-> ADP + Inositol 1,3,4,5-tetrakisphosphate in the cytosol. ATP:1D-myo-inositol-1,4,5-trisphosphate 3-phosphotransferase (EC 2.7.1.127), encoded by FNEB7-bin-3_CDS_6703.

Genes: FNEB7-bin-3_CDS_4246, FNEB7-bin-3_CDS_5828, FNEB7-bin-3_CDS_6703